Glycine, serine and threonine metabolism in Burkholderia cepacia
Subsystem of Burkholderia cepacia R1808 (ModelSEED/ProjectNotebooks), a genome-scale metabolic model of Burkholderia cepacia. It holds 28 reactions and 40 genes.
The model file names no subsystems; reactions are grouped by the subsystem or pathway that their identifiers have in BiGG, VMH, KEGG or MetaCyc, so a group may be only a fragment of its pathway.

1. p-cumic alcohol:NAD+ oxidoreductase (rxn01867), EC 1.2.1.8
   H2O + Betaine aldehyde + NAD <=> 2 H+ + NADH + BET  (cytosol)
   Genes: peg_1562

2. p-Cumic alcohol:NADP+ oxidoreductase (rxn01868), EC 1.2.1.8
   H2O + Betaine aldehyde + NADP <=> NADPH + 2 H+ + BET  (cytosol)
   Genes: peg_1562

3. D-Glycerate:NADP+ 2-oxidoreductase (rxn01011), EC 1.1.1.26, 1.1.1.29, 1.1.1.81
   Glycerate + NAD <=> Hydroxypyruvate + H+ + NADH  (cytosol)
   Genes: peg_4635

4. D-Glycerate:NADP+ 2-oxidoreductase (rxn01013), EC 1.1.1.79, 1.1.1.81
   Glycerate + NADP <=> Hydroxypyruvate + NADPH + H+  (cytosol)
   Genes: peg_4635

5. L-Serine:pyruvate aminotransferase (rxn00422), EC 2.6.1.51
   L-Serine + Pyruvate <=> Hydroxypyruvate + L-Alanine  (cytosol)
   Genes: peg_5775

6. D-serine ammonia-lyase (rxn00166), EC 4.3.1.18
   D-Serine => NH3 + Pyruvate  (cytosol)
   Genes: peg_1461

7. Sarcosine:oxygen oxidoreductase (demethylating) (rxn00433), EC 1.5.3.1
   H2O + Sarcosine + O2 => H2O2 + Glycine + Formaldehyde  (cytosol)
   Genes: peg_1592 or peg_1590 or peg_257 or peg_259

8. L-Threonine acetaldehyde-lyase (rxn00541), EC 4.1.2.5
   L-Threonine <=> Acetaldehyde + Glycine  (cytosol)
   Genes: peg_1957

9. glycine:lipoylprotein oxidoreductase (decarboxylating and (rxn06377), EC 1.4.4.2
   H+ + Lipoylprotein + Glycine => S-Aminomethyldihydrolipoylprotein + CO2  (cytosol)
   Genes: peg_4728

10. S-aminomethyldihydrolipoylprotein:(6S)-tetrahydrofolate (rxn06600), EC 2.1.2.10
   Tetrahydrofolate + S-Aminomethyldihydrolipoylprotein => Dihydrolipolprotein + NH3 + 5-10-Methylenetetrahydrofolate  (cytosol)
   Genes: peg_4727 and peg_4726

11. 5,10-Methylenetetrahydrofolate:glycine hydroxymethyltransferase (rxn00692), EC 2.1.2.1
   H2O + 5-10-Methylenetetrahydrofolate + Glycine <=> Tetrahydrofolate + L-Serine  (cytosol)
   Genes: peg_255 or peg_153 or peg_1556

12. L-serine ammonia-lyase (rxn00165), EC 4.2.1.13, 4.3.1.17, 4.3.1.19
   L-Serine => NH3 + Pyruvate  (cytosol)
   Genes: peg_4730 or peg_1593 or peg_256

13. L-Serine hydro-lyase (adding indoleglycerol-phosphate) (rxn01964), EC 4.2.1.20
   Indoleglycerol phosphate + L-Serine <=> H2O + Glyceraldehyde3-phosphate + L-Tryptophan  (cytosol)
   Genes: peg_1844 and peg_1842

14. dihydrolipoylprotein:NAD+ oxidoreductase (rxn06493), EC 1.8.1.4
   Dihydrolipolprotein + NAD <=> H+ + Lipoylprotein + NADH  (cytosol)
   Genes: peg_4727 or peg_4728

15. Succinyl-CoA:glycine C-succinyl-transferase(decarboxylating) (rxn00274), EC 2.3.1.29
   Glycine + Acetyl-CoA <=> L-2-Amino-acetoacetate + CoA  (cytosol)
   Genes: peg_3570

16. L-Threonine:NAD+ oxidoreductase (rxn01068), EC 1.1.1.103
   NAD + L-Threonine <=> L-2-Amino-acetoacetate + H+ + NADH  (cytosol)
   Genes: peg_3571

17. Aminoacetic acid:oxygen oxidoreductase (deaminating) (rxn00269), EC 1.4.3.19, 1.4.3.2, 1.4.3.3
   H2O + Glycine + O2 => NH3 + H2O2 + Glyoxalate  (cytosol)
   Genes: peg_5226

18. L-O-Phosphoserine phosphohydrolase (rxn00420), EC 3.1.3.3
   H2O + phosphoserine => H+ + Phosphate + L-Serine  (cytosol)
   Genes: peg_1475 or peg_1424

19. ATP:L-homoserine O-phosphotransferase (rxn01300), EC 2.7.1.39
   L-Homoserine + ATP <=> ADP + O-Phospho-L-homoserine  (cytosol)
   Genes: peg_1295

20. O-Phospho-L-homoserine phospho-lyase (adding water) (rxn01069), EC 4.2.3.1, 4.2.99.2
   H2O + O-Phospho-L-homoserine => H+ + Phosphate + L-Threonine  (cytosol)
   Genes: peg_1352

21. L-threonine ammonia-lyase (rxn00737), EC 4.3.1.19
   L-Threonine => NH3 + 2-Oxobutyrate  (cytosol)
   Genes: peg_2991 or peg_4897 or peg_2388 or peg_2439

22. L-Homoserine:NAD+ oxidoreductase (rxn01301), EC 1.1.1.3
   NAD + L-Homoserine <=> H+ + L-Aspartate4-semialdehyde + NADH  (cytosol)
   Genes: peg_1351

23. L-Homoserine:NADP+ oxidoreductase (rxn01302), EC 1.1.1.3
   NADP + L-Homoserine <=> NADPH + H+ + L-Aspartate4-semialdehyde  (cytosol)
   Genes: peg_1351

24. 3-Phosphoserine:2-oxoglutarate aminotransferase (rxn02914), EC 2.6.1.52
   phosphoserine + 2-Oxoglutarate <=> L-Glutamate + 3-Phosphonooxypyruvate  (cytosol)
   Genes: peg_2569

25. 3-Phospho-D-glycerate:NAD+ 2-oxidoreductase (rxn01101), EC 1.1.1.95
   NAD + 3-Phosphoglycerate <=> H+ + 3-Phosphonooxypyruvate + NADH  (cytosol)
   Genes: peg_1582 or peg_967 or peg_1194 or peg_4877

26. ATP:L-aspartate 4-phosphotransferase (rxn00337), EC 2.7.2.4
   L-Aspartate + H+ + ATP <=> ADP + 4-Phospho-L-aspartate  (cytosol)
   Genes: peg_2809

27. L-Aspartate-4-semialdehyde:NADP+ oxidoreductase (phosphorylating) (rxn01643), EC 1.2.1.11
   NADPH + 4-Phospho-L-aspartate => Phosphate + L-Aspartate4-semialdehyde + NADP  (cytosol)
   Genes: peg_1849

28. ATP:(R)-glycerate 3-phosphotransferase (rxn01102), EC 2.7.1.31
   Glycerate + ATP <=> ADP + 3-Phosphoglycerate  (cytosol)
   Genes: peg_6068